One subsystem of iCT646 (ModelSEED/ModelSEEDDatabase), a genome-scale metabolic model of an organism or community that the file does not name: 4 reactions.

1. Dicarboxylic-acid--CoA ligase (hexadecandioate)
   CoA + ATP + DHexadecanedioate <-> Hexadecanedioyl-Coa + AMP + Diphosphate  (peroxisome)

2. Hexadecanoate hydroxylase
   H+ + O2 + NADPH + Hexadecanoate (n-C16:0) -> H2O + NADP+ + -hydroxy-hexadecanoate  (cytoplasm)

3. Fatty alcohol oxidase (hexadecanoate)
   O2 + -hydroxy-hexadecanoate -> H2O + -oxo-hexadecanoate  (cytoplasm)

4. Aldehyde dehydrogenase (hydroxy-hexadecanoate)
   H2O + NAD+ + -oxo-hexadecanoate -> H+ + NADH + Hexadecanedioate  (cytoplasm)

Subsystem: Dicarboxylic acid biosynthesis (C16DCA)